KBase model GCF_000025265.1: Amino sugar and nucleotide sugar metabolism
Organism: Conexibacter woesei DSM 14684
11 reactions and 22 genes.
The model file names no subsystems; reactions are grouped by the subsystem or pathway that their identifiers have in BiGG, VMH, KEGG or MetaCyc, so a group may be only a fragment of its pathway.

1. N-Acetyl-D-glucosamine-6-phosphate amidohydrolase, EC 3.5.1.25
   H2O + N-Acetyl-D-glucosamine 6-phosphate ⇌ Acetate + D-Glucosamine phosphate  (cytosol)
   Genes: CWOE_RS28340

2. D-glucosamine-6-phosphate aminohydrolase (ketol isomerizing), EC 3.5.99.6
   H2O + D-Glucosamine phosphate → NH3 + D-fructose-6-phosphate  (cytosol)
   Genes: CWOE_RS29140 and CWOE_RS27310 and CWOE_RS28330 and CWOE_RS25080

3. D-Glucosamine 1-phosphate 1,6-phosphomutase, EC 5.4.2.10
   D-Glucosamine1-phosphate ⇌ D-Glucosamine phosphate  (cytosol)
   Genes: CWOE_RS09385

4. UDP-N-acetylmuramate:NADP+ oxidoreductase, EC 1.1.1.158, 1.3.1.98
   NADP + UDP-MurNAc ⇌ NADPH + H+ + UDP-N-acetylglucosamine enolpyruvate  (cytosol)
   Genes: CWOE_RS16555

5. Phosphoenolpyruvate:UDP-N-acetyl-D-glucosamine 1-carboxyvinyl-transferase, EC 2.5.1.7
   UDP-N-acetylglucosamine + Phosphoenolpyruvate ⇌ Phosphate + UDP-N-acetylglucosamine enolpyruvate  (cytosol)
   Genes: CWOE_RS17655

6. chitobiose N-acetylglucosaminohydrolase, EC 3.2.1.52
   H2O + Chitobiose → 2 N-Acetyl-D-glucosamine  (cytosol)
   Genes: CWOE_RS18110 and CWOE_RS24675

7. Acetyl-CoA:D-glucosamine-1-phosphate N-acetyltransferase, EC 2.3.1.157
   Acetyl-CoA + D-Glucosamine1-phosphate → CoA + H+ + N-Acetyl-D-glucosamine1-phosphate  (cytosol)
   Genes: CWOE_RS26350

8. UTP:N-acetyl-alpha-D-glucosamine-1-phosphate uridylyltransferase, EC 2.7.7.23
   UTP + N-Acetyl-D-glucosamine1-phosphate ⇌ PPi + UDP-N-acetylglucosamine  (cytosol)
   Genes: CWOE_RS26350

9. UDP-N-acetyl-D-glucosamine 2-epimerase, EC 3.2.1.183, 5.1.3.14
   H2O + UDP-N-acetylglucosamine → UDP + N-Acetyl-D-mannosamine  (cytosol)
   Genes: CWOE_RS29715

10. UDP-N-acetyl-D-glucosamine 4-epimerase, EC 5.1.3.2, 5.1.3.7
   UDP-N-acetylglucosamine ⇌ UDP-N-acetyl-D-galactosamine  (cytosol)
   Genes: CWOE_RS25755 and CWOE_RS27435 and CWOE_RS27240 and CWOE_RS07730 and CWOE_RS26670 and CWOE_RS27480 and CWOE_RS27665 and CWOE_RS17120 and CWOE_RS15855 and CWOE_RS07365

11. UDP-N-acetyl-D-glucosamine 2-epimerase, EC 5.1.3.14
   UDP-N-acetylglucosamine ⇌ UDP-N-acetyl-D-mannosamine  (cytosol)
   Genes: CWOE_RS29715

Genes: CWOE_RS29715, CWOE_RS25755, CWOE_RS27435, CWOE_RS27240, CWOE_RS07730, CWOE_RS26670, CWOE_RS27480, CWOE_RS27665, CWOE_RS17120, CWOE_RS15855, CWOE_RS07365, CWOE_RS28340, CWOE_RS29140, CWOE_RS27310, CWOE_RS28330, CWOE_RS25080, CWOE_RS16555, CWOE_RS17655, CWOE_RS18110, CWOE_RS24675, CWOE_RS26350, CWOE_RS09385